One subsystem of GCF_042849295.1 (pascalaldo/bigg_models_data), a genome-scale metabolic model of an organism or community that the file does not name: 13 reactions and 9 genes.
The model file names no subsystems; reactions are grouped by the subsystem or pathway that their identifiers have in BiGG, VMH, KEGG or MetaCyc, so a group may be only a fragment of its pathway.

1. Alcohol dehydrogenase (butanol) NADP depnedent, EC 1.1.1.-, 1.1.1.1, 1.1.1.188, 1.1.1.2, 1.1.1.21
   Butanol + NADP+ => Butanal + H+ + NADPH  (cytosol)
   Genes: CLOINNGCF_042849295_19950

2. R R  butanediol dehydrogenase, EC 1.1.1.4
   R R 2 3 Butanediol + NAD+ <=> R Acetoin + H+ + NADH  (cytosol)
   Genes: CLOINNGCF_042849295_22805 or CLOINNGCF_042849295_22990

3. Acetoin dehydrogenase, EC 1.1.1.303
   R Acetoin + NAD+ => Diacetyl + H+ + NADH  (cytosol)
   Genes: CLOINNGCF_042849295_22690

4. ACTD_1
   Diacetyl + NADH + H+ => R Acetoin + NAD+  (cytosol)
   Genes: CLOINNGCF_042849295_20025

5. Acetoin dehydrogenase
   R Acetoin + NADP+ => Diacetyl + H+ + NADPH  (cytosol)
   Genes: CLOINNGCF_042849295_22690

6. SAOR
   Diacetyl + NADH + H+ => S-acetoin + NAD+  (cytosol)
   Genes: CLOINNGCF_042849295_20025

7. ARSR
   R Acetoin <=> S-acetoin  (cytosol)

8. Butyrate kinase, EC 2.7.2.7
   ATP + Butyrate (n-C4:0) <=> ADP + Butanoyl phosphate  (cytosol)

9. Phosphate butyryltransferase, EC 2.3.1.19
   Butanoyl-CoA + Phosphate <=> Butanoyl phosphate + CoA  (cytosol)
   Genes: CLOINNGCF_042849295_15220

10. 3-Hydroxybutanoyl-CoA:NADP+ oxidoreductase, EC 1.1.1.157, 1.1.1.35
   Acetoacetyl-CoA + H+ + NADPH <=> (S)-3-Hydroxybutanoyl-CoA + NADP+  (cytosol)
   Genes: CLOINNGCF_042849295_02095

11. HCO3 equilibration reaction, EC 4.2.1.1
   CO2 + H2O <=> H+ + Bicarbonate  (cytosol)
   Genes: CLOINNGCF_042849295_01760 (can also be spontaneous)

12. T2ECR
   Crotonoyl-CoA + H+ + NADPH => Butanoyl-CoA + NADP+  (cytosol)
   Genes: CLOINNGCF_042849295_02080

13. VACOAI_2
   4 H+ + Vinylacetyl-CoA <=> Crotonyl-CoA  (cytosol)

Genes: CLOINNGCF_042849295_22690, CLOINNGCF_042849295_20025, CLOINNGCF_042849295_19950, CLOINNGCF_042849295_22805, CLOINNGCF_042849295_22990, CLOINNGCF_042849295_02095, CLOINNGCF_042849295_01760, CLOINNGCF_042849295_15220, CLOINNGCF_042849295_02080

Subsystem: Butanoate metabolism